Path2Models BMID000000142052: genome-scale metabolic model of Oscillatoria acuminata PCC 6304
Generated automatically from KEGG and MetaCyc with the SuBliMinaL Toolbox for the Path2Models project (PMID 24180668). The file also holds 922 placeholder transport steps without genes, one for each metabolite, which are not listed.

The model has 862 reactions, 1786 metabolites and 581 genes. Metabolites by compartment: intracellular 877, extracellular 876, biomass 33.
The model assigns no subsystems; reactions are grouped by the KEGG pathway of their KEGG reaction, so a group may be only a fragment of its pathway. Arrows are two-way because the pipeline did not curate directions.

Subsystems (reactions, genes):
- Purine metabolism: 65, 55
- Porphyrin and chlorophyll metabolism: 62, 54
- Fatty acid biosynthesis: 44, 16
- Glycolysis / Gluconeogenesis: 36, 39
- Amino sugar and nucleotide sugar metabolism: 36, 36
- Arginine and proline metabolism: 36, 28
- Pyrimidine metabolism: 35, 35
- Alanine, aspartate and glutamate metabolism: 31, 25
- Pyruvate metabolism: 30, 33
- Phenylalanine, tyrosine and tryptophan biosynthesis: 29, 20
- Ubiquinone and other terpenoid-quinone biosynthesis: 26, 21
- Cysteine and methionine metabolism: 25, 26
- Citrate cycle (TCA cycle): 24, 19
- Pentose phosphate pathway: 23, 21
- Starch and sucrose metabolism: 23, 28
- Aminoacyl-tRNA biosynthesis: 23, 25
- Methane metabolism: 21, 41
- Carbon fixation in photosynthetic organisms: 21, 22
- Valine, leucine and isoleucine biosynthesis: 20, 13
- Carotenoid biosynthesis: 20, 7
- Carbon fixation pathways in prokaryotes: 19, 32
- One carbon pool by folate: 19, 12
- Pantothenate and CoA biosynthesis: 19, 17
- Folate biosynthesis: 19, 17
- Glycine, serine and threonine metabolism: 18, 20
- Terpenoid backbone biosynthesis: 18, 12
- Reactions with no subsystem: 17, 30
- Glyoxylate and dicarboxylate metabolism: 17, 19
- Nitrogen metabolism: 17, 11
- Peptidoglycan biosynthesis: 14, 10
- Glycerophospholipid metabolism: 14, 12
- Nicotinate and nicotinamide metabolism: 14, 14
- Biotin metabolism: 14, 10
- Fructose and mannose metabolism: 13, 14
- Propanoate metabolism: 12, 13
- Glutathione metabolism: 12, 16
- Lysine biosynthesis: 12, 12
- Glycerolipid metabolism: 11, 9
- Galactose metabolism: 10, 11
- Cyanoamino acid metabolism: 10, 8
- Butanoate metabolism: 10, 15
- Histidine metabolism: 9, 9
- Thiamine metabolism: 9, 10
- Riboflavin metabolism: 9, 5
- Biosynthesis of unsaturated fatty acids: 8, 9
- Tyrosine metabolism: 8, 7
- Sulfur metabolism: 8, 8
- Phenylalanine metabolism: 7, 5
- Selenocompound metabolism: 7, 5
- Streptomycin biosynthesis: 7, 13
- Inositol phosphate metabolism: 6, 5
- Valine, leucine and isoleucine degradation: 6, 5
- Taurine and hypotaurine metabolism: 6, 9
- D-Glutamine and D-glutamate metabolism: 6, 8
- Chlorocyclohexane and chlorobenzene degradation: 6, 3
- Lipopolysaccharide biosynthesis: 6, 6
- Lipoic acid metabolism: 6, 4
- C5-Branched dibasic acid metabolism: 5, 8
- beta-Alanine metabolism: 4, 4
- Polyketide sugar unit biosynthesis: 4, 8
- Pentose and glucuronate interconversions: 3, 3
- Aminobenzoate degradation: 3, 4
- Vitamin B6 metabolism: 3, 4
- Fatty acid degradation: 2, 3
- Penicillin and cephalosporin biosynthesis: 2, 2
- Isoquinoline alkaloid biosynthesis: 2, 2
- Tropane, piperidine and pyridine alkaloid biosynthesis: 2, 2
- Styrene degradation: 2, 1
- Fluorobenzoate degradation: 2, 3
- Tryptophan metabolism: 2, 2
- D-Alanine metabolism: 2, 2
- Toluene degradation: 2, 3
- Chloroalkane and chloroalkene degradation: 2, 2
- Naphthalene degradation: 2, 2
- Sphingolipid metabolism: 2, 1
- Retinol metabolism: 2, 1
- Ascorbate and aldarate metabolism: 1, 1
- Biosynthesis of siderophore group nonribosomal peptides: 1, 1
- Atrazine degradation: 1, 3
- Novobiocin biosynthesis: 1, 2
- Benzoxazinoid biosynthesis: 1, 1
- Butirosin and neomycin biosynthesis: 1, 2
- Biosynthesis of vancomycin group antibiotics: 1, 2
- Benzoate degradation: 1, 1
- Dioxin degradation: 1, 1
- Xylene degradation: 1, 1
- Tetracycline biosynthesis: 1, 4
- Aflatoxin biosynthesis: 1, 4
- Glucosinolate biosynthesis: 1, 1
- Fatty acid elongation: 1, 1
- Arachidonic acid metabolism: 1, 2
- Linoleic acid metabolism: 1, 1
- Zeatin biosynthesis: 1, 1
- N-Glycan biosynthesis: 1, 2
- Phenylpropanoid biosynthesis: 1, 1
- Biosynthesis of ansamycins: 1, 1

Biomass reaction BIOMASS_REACTION: glycine + L-tyrosine zwitterion + L-aspartate(1-) + L-lysinium(1+) + L-threonine zwitterion + L-isoleucine zwitterion + L-leucine zwitterion + L-valine zwitterion + L-argininium(1+) + L-asparagine zwitterion + glutamate(1-) + L-glutamine zwitterion + L-proline + L-histidine zwitterion + L-alanine zwitterion + L-serine + L-cysteine zwitterion + L-methionine zwitterion + L-phenylalanine + L-tryptophan zwitterion + AMP + GMP(3-) + CMP + UMP(2-) + dAMP + dGMP(2-) + dCMP(2-) + dTMP + glycogen + ATP => ADP + phosphate + biomass